A KEGG organism pathway
Organism: Prosthecochloris sp. CIB 2401 (Prokaryotes > Bacteria > Chlorobiota > Prosthecochloris)
Genes are placed on KEGG's reference pathway by orthology. The organism may not use every step.

## Reactions
Chloroacetaldehyde => Chloroacetic acid. Chloroacetaldehyde + NAD+ + H2O <=> Chloroacetic acid + NADH + H+ (R05286, EC 1.2.1.3). Catalysed by aldehyde dehydrogenase (NAD+): alkH (Ptc2401_01993).
trans-3-Chloroallyl aldehyde => trans-3-Chloroacrylic acid. trans-3-Chloroallyl aldehyde + H2O <=> trans-3-Chloroacrylic acid + 2 H+ (R05237, EC 1.2.1.3). Catalysed by aldehyde dehydrogenase (NAD+): alkH.
cis-3-Chloroallyl aldehyde => cis-3-Chloroacrylic acid. cis-3-Chloroallyl aldehyde + H2O <=> cis-3-Chloroacrylic acid + 2 H+ (R05238, EC 1.2.1.3). Catalysed by aldehyde dehydrogenase (NAD+): alkH.
Acetylene => Ethylene. Acetylene + Reduced ferredoxin + 2 H+ + ATP + H2O <=> Ethylene + Oxidized ferredoxin + ADP + Orthophosphate (R05496, EC 1.18.6.1). Catalysed by nitrogenase molybdenum-iron protein alpha chain: nifD_2 (Ptc2401_01796); nitrogenase iron protein NifH: nifH1_2 (Ptc2401_01799); nitrogenase molybdenum-iron protein beta chain: nifK_2 (Ptc2401_01795).

The pathway described above: Chloroalkane and chloroalkene degradation - Prosthecochloris sp. CIB 2401
KEGG pathway proc00625
Class: Metabolism > Xenobiotics biodegradation and metabolism
